Exchange and demand reactions in an organism or community that the file does not name
Subsystem of OcolligataOC4 (maureencarey/paradigm), a genome-scale metabolic model of an organism or community that the file does not name. It holds 134 reactions.

Boundary reactions, cytosol, both ways: lipid.
Boundary reactions, extracellular space, both ways: D-Alanyl-D-alanine; L-Arabinose; Coprogen; Cu+; Copper; L-Cysteine; Dodecanoate (n-C12:0); Iron (Fe3+); Fe(III)dicitrate; Ferrichrome; GDP; Potassium; Sodium; Protoheme C34H30FeN4O4; L-Threonine; Tetradecanoate (n-C14:0); L-Tyrosine; Zinc; H+; Aerobactin; Citrate; Cold adapted KDO(2)-lipid (A); Fe(III)hydroxamate; Reduced glutathione; L-Histidine; L-Isoleucine; L-Lysine; Magnesium; Manganese; Molybdate; Octadecenoate (n-C18:1); Ornithine; Phosphate; Sulfate; Trehalose; KDO(2)-lipid IV(A); H2O; Ergosterol; Hexadecanoate (n-C16:0); Hexadecenoate (n-C16:1); Octadecanoate (n-C18:0); L-Glutamate; D-Ribose; Sulfite; Zymosterol; D-Glucose; Sucrose; Iron; D-Xylose; Thiosulfate; Calcium; L-Arginine; D-Galactose; D-Methionine; Fe2+; Cys Gly; L-Leucine; GMP; L-Valine; Nickel; Phosphatidylethanolamine (18:0/18:2(9Z,12Z)); Phosphatidylethanolamine (18:1(11Z)/18:2(9Z,12Z)); Phosphatidylethanolamine (18:1(11Z)/18:3(5Z,9Z,12Z)); Phosphatidylethanolamine (18:1(9Z)/18:1(9Z)); Phosphatidylethanolamine (18:1(9Z)/18:4(5Z,9Z,12Z,15Z)); Phosphatidylglycerophosphate (1-(11Z)-octadecenoyl,2-hexadecanoyl, 18:1(11Z)/16:0); L-Methionine; L-Tryptophan; Decanoate (n-C10:0); Generic ferrioxamine-Fe-III; Hexanoate (n-C6:0); Core oligosaccharide lipid A; KDO(2)-lipid (A); Octanoate (n-C8:0); Tungstate; Fecosterol; Peptide; Chromate; 1-Phosphatidyl-D-myo-inositol (1-(9Z)-octadecenoyl,2-hexadecanoyl, 18:1(9Z)/16:0); Phosphatidylethanolamine (18:0/18:1(9Z)); Phosphatidylethanolamine (18:1(9Z)/18:2(9Z,12Z)); Phosphatidylglycerol (1-(11Z)-octadecenoyl,2-hexadecanoyl, 18:1(11Z)/16:0); Phosphatidylglycerol (1-(9Z)-octadecenoyl,2-hexadecanoyl, 18:1(9Z)/16:0); Phosphatidylglycerophosphate (1-(9Z)-octadecenoyl,2-hexadecanoyl, 18:1(9Z)/16:0); Cob II alamin C62H88CoN13O14P; L methionine R oxide; L Methionine S oxide; Ferrichrome C24H38FeN9O11; Tetradecenoate (n-C14:1); D-Allose; Episterol; Co2+; Phosphatidylethanolamine (18:0/18:3(5Z,9Z,12Z)); Phosphatidylethanolamine (18:0/18:4(5Z,9Z,12Z,15Z)); Phosphatidylethanolamine (18:1(11Z)/18:1(9Z)); Phosphatidylethanolamine (18:1(11Z)/18:4(5Z,9Z,12Z,15Z)); Phosphatidylethanolamine (18:2(9Z,12Z)/18:3(5Z,9Z,12Z)); Ferroxamine C25H46FeN6O8; Lanosterol; 2-(beta-D-Glucosyl)-sn-glycerol; 1-Phosphatidyl-D-myo-inositol (1-(11Z)-octadecenoyl,2-hexadecanoyl, 18:1(11Z)/16:0); Phosphatidylethanolamine (18:1(9Z)/18:3(5Z,9Z,12Z)); Phosphatidylglycerol (ditetradec-7-enoyl, n-C14:1); Phosphatidylglycerol (dioctadecanoyl, n-C18:0); Phosphatidylglycerophosphate (ditetradecanoyl, n-C14:0); Heptosyl-glucosyl-heptosyl-heptosyl-kdo2-lipidA; Heptosyl-glucosyl-heptosyl-heptosyl-kdo2-lipidA (glucosediamine); 1,2-dihexadec-9-enoyl-sn-glycerol 3-phosphate; Phosphatidylethanolamine (ditetradec-7-enoyl, n-C14:1); Phosphatidylglycerol (dihexadec-9-enoyl, n-C16:1); Phosphatidylglycerophosphate (dihexadecanoyl, n-C16:0); Phosphatidylglycerophosphate (dioctadec-11-enoyl, n-C18:1); 1,2-ditetradec-7-enoyl-sn-glycerol 3-phosphate; 1,2-ditetradecanoyl-sn-glycerol 3-phosphate; 1,2-dihexadecanoyl-sn-glycerol 3-phosphate; Phosphatidylethanolamine (ditetradecanoyl, n-C14:0); Phosphatidylethanolamine (dihexadecanoyl, n-C16:0); Phosphatidylethanolamine (dihexadec-9enoyl, n-C16:1); Phosphatidylglycerol (dihexadecanoyl, n-C16:0); Phosphatidylglycerol (didodecanoyl, n-C12:0); Phosphatidylglycerophosphate (didodecanoyl, n-C12:0); Phosphatidylglycerol (ditetradecanoyl, n-C14:0); Phosphatidylglycerophosphate (ditetradec-7-enoyl, n-C14:1); Phosphatidylglycerol (dioctadec-11-enoyl, n-C18:1); Phosphatidylglycerophosphate (dihexadec-9-enoyl, n-C16:1); Phosphatidylglycerophosphate (dioctadecanoyl, n-C18:0); 1,2-didodecanoyl-sn-glycerol 3-phosphate; 1,2-dioctadecanoyl-sn-glycerol 3-phosphate; 1,2-dioctadec-11-enoyl-sn-glycerol 3-phosphate; Phosphatidylethanolamine (didodecanoyl, n-C12:0); Phosphatidylethanolamine (dioctadecanoyl, n-C18:0); Phosphatidylethanolamine (dioctadec-11-enoyl, n-C18:1).
Boundary reactions, extracellular, both ways: protein.